One subsystem of bin38_SPAdes_re-assembly_contigs.fa_assembly.RAST.mdl (vicru93/Community-scale-metabolic-modelling-in-AD), a genome-scale metabolic model of an organism or community that the file does not name: 5 reactions and 6 genes.
The model file names no subsystems; reactions are grouped by the subsystem or pathway that their identifiers have in BiGG, VMH, KEGG or MetaCyc, so a group may be only a fragment of its pathway.

1. nitrous-oxide:NAD+ oxidoreductase, EC 1.7.1.14
   NADH [cytosol] + H+ [cytosol] + 2 NO [extracellular space] => H2O [cytosol] + NAD [cytosol] + Nitrous oxide [extracellular space]
   Genes: bin38_SPAdes_re-assembly_contigs.fa_assembly.RAST.CDS.211_mRNA and bin38_SPAdes_re-assembly_contigs.fa_assembly.RAST.CDS.211

2. ammonia:NAD+ oxidoreductase, EC 1.7.1.10, 1.7.99.1
   H2O + NAD + NH3 <=> NADH + 2 H+ + Hydroxylamine  (cytosol)
   Genes: bin38_SPAdes_re-assembly_contigs.fa_assembly.RAST.CDS.879 and bin38_SPAdes_re-assembly_contigs.fa_assembly.RAST.CDS.879_mRNA

3. Allantoin amidohydrolase, EC 3.5.2.5
   H2O + Allantoin <=> Allantoate  (cytosol)
   Genes: bin38_SPAdes_re-assembly_contigs.fa_assembly.RAST.CDS.2086 and bin38_SPAdes_re-assembly_contigs.fa_assembly.RAST.CDS.2086_mRNA

4. carbamate hydro-lyase, EC 3.5.1.110, 4.2.1.104
   2 H+ + Carbamate => CO2 + NH3  (cytosol)

5. nitrite Reductase (Ubiquinole-8, periplasm)
   2 H+ + Nitrite + 3 Ubiquinol-8 => 2 H2O + NH3 + 3 Ubiquinone-8  (cytosol)

Subsystem: Nitrogen metabolism